Organism: Homo sapiens
Category: Metabolic

Summary:
A triglyceride (TG, triacylglycerol, TAG, or triacylglyceride) is an ester derived from glycerol and three fatty acids. Triglycerides are the main constituents of body fat in humans and other animals, as well as vegetable fat. They are also present in the blood to enable the bidirectional transference of adipose fat and blood glucose from the liver, and are a major component of human skin oils. (Wikipedia) De novo biosynthesis of triglycerides is also known as the phosphatidic acid pathway, and it is mainly associated with the liver and adipose tissue. All membrane-localized enzymes are coloured dark green in the image. First, dihydroxyacetone phosphate (or glycerone phosphate) from glycolysis is used by the cytosolic enzyme glycerol-3-phosphate dehydrogenase [NAD(+)] to synthesize sn-glycerol 3-phosphate. Second, the mitochondrial outer membrane enzyme glycerol-3-phosphate acyltransferase esterifies an acyl-group to the sn-1 position of sn-glycerol 3-phosphate to form 1-acyl-sn-glycerol 3-phosphate (lysophosphatidic acid or LPA). The next three steps are localized to the endoplasmic reticulum membrane. The enzyme 1-acyl-sn-glycerol-3-phosphate acyltransferase converts LPA into phosphatidic acid (1,2-diacyl-sn-glycerol 3-phosphate) by esterifying an acyl-group to the sn-2 position of the glycerol backbone. Next, magnesium-dependent phosphatidate phosphatase catalyzes the conversion of phosphatidic acid into diacylglycerol. Last, the enzyme diacylglycerol O-acyltransferase synthesizes triacylglycerol from diacylglycerol and a fatty acyl-CoA.

Steps:
1. NADH + Dihydroxyacetone phosphate + Hydrogen Ion => NAD + Glycerol 3-phosphate; enzyme: Glycerol-3-phosphate dehydrogenase [NAD(+)], cytoplasmic (GPD1)
2. Docosanoyl-CoA + Glycerol 3-phosphate => Coenzyme A + LPA(22:0/0:0); enzyme: Glycerol-3-phosphate acyltransferase 1, mitochondrial (GPAM)
3. Stearoyl-CoA + LPA(22:0/0:0) => Coenzyme A + PA(22:0/18:0); enzyme: 1-acyl-sn-glycerol-3-phosphate acyltransferase alpha (AGPAT1)
4. Water + PA(22:0/18:0) => DG(22:0/18:0/0:0) + Phosphate; enzyme: Phosphatidate phosphatase LPIN1 (LPIN1)
5. Palmityl-CoA + DG(22:0/18:0/0:0) => Coenzyme A + TG(22:0/18:0/16:0); enzyme: Diacylglycerol O-acyltransferase 1 (DGAT1)

Linked pathways:
Glycolysis via Dihydroxyacetone phosphate

Proteins:
1-acyl-sn-glycerol-3-phosphate acyltransferase alpha (AGPAT1, Q99943); Diacylglycerol O-acyltransferase 1 (DGAT1, O75907); Glycerol-3-phosphate acyltransferase 1, mitochondrial (GPAM, Q9HCL2); Glycerol-3-phosphate dehydrogenase [NAD(+)], cytoplasmic (GPD1, P21695); Phosphatidate phosphatase LPIN1 (LPIN1, Q14693)

Metabolites:
Coenzyme A; DG(22:0/18:0/0:0); Dihydroxyacetone phosphate; Docosanoyl-CoA; Glycerol 3-phosphate; Hydrogen Ion; LPA(22:0/0:0); NAD; NADH; PA(22:0/18:0); Palmityl-CoA; Phosphate; Stearoyl-CoA; TG(22:0/18:0/16:0); Water

References:
PMID 18238778, PMID 21873652, PMID 16214399, PMID 8944226, PMID 24549054, PMID 7772607, PMID 14702039, PMID 17974005

Pathway: De Novo Triacylglycerol Biosynthesis TG(22:0/18:0/16:0) (SMP0026583, PW027458)